One subsystem of AGORA2 Escherichia coli P0302308 14, a genome-scale metabolic model of Escherichia coli P0302308 14, version 2.01: 8 reactions and 13 genes.

- L-3-Cyanoalanine + L-glutamate + proton <-> gamma-Glutamyl-beta-cyanoalanine + Water in the cytosol. (5-Glutamyl)-peptide:amino-acid 5-glutamyltransferase (EC 2.3.2.2), encoded by ECP030230814_RS19100.
- L-3-Cyanoalanine + L-glutamate + 2 proton -> gamma-Glutamyl-3-aminopropiononitrile + Carbon dioxide + Water in the cytosol. (5-Glutamyl)-peptide:amino-acid 5-glutamyltransferase (EC 2.3.2.2), encoded by ECP030230814_RS19100.
- L-cysteinylglycine + Water -> L-cysteine + Glycine in the cytosol. Alanyl Aminopeptidase (Cys-Gly) (EC 3.4.11.1, 3.4.11.2, 3.4.11.23, 3.4.13.-, 3.4.13.18), encoded by ECP030230814_RS00915 or ECP030230814_RS23695 or ECP030230814_RS13385 or ECP030230814_RS05915 or ECP030230814_RS01395 or ECP030230814_RS04940 or ECP030230814_RS14045 or (ECP030230814_RS24185 or ECP030230814_RS04940).
- ATP + L-cysteine + L-glutamate -> ADP + gamma-L-Glutamyl-L-cysteine + proton + hydrogenphosphate in the cytosol. Gamma-Glutamylcysteine Synthetase (EC 6.3.2.2), encoded by ECP030230814_RS14825.
- ATP + gamma-L-Glutamyl-L-cysteine + Glycine -> ADP + Reduced glutathione + proton + hydrogenphosphate in the cytosol. Glutathione Synthetase (EC 6.3.2.3), encoded by ECP030230814_RS16325.
- 2 Reduced glutathione + Hydrogen peroxide -> Oxidized glutathione + 2 Water in the cytosol. Glutathione Peroxidase (EC 1.11.1.9), encoded by ECP030230814_RS09710.
- 2 Reduced glutathione + Nicotinamide adenine dinucleotide phosphate <-> Oxidized glutathione + proton + Nicotinamide adenine dinucleotide phosphate - reduced in the cytosol. glutathione disulfide reductase (EC 1.8.1.7), encoded by ECP030230814_RS19520.
- L-cysteinylglycine + L-glutamate -> Reduced glutathione + Water in the cytosol. Gamma-glutamyltransferase (EC 2.3.2.2), encoded by ECP030230814_RS19100.

Genes: ECP030230814_RS19100, ECP030230814_RS00915, ECP030230814_RS23695, ECP030230814_RS13385, ECP030230814_RS05915, ECP030230814_RS01395, ECP030230814_RS04940, ECP030230814_RS14045, ECP030230814_RS24185, ECP030230814_RS14825, ECP030230814_RS09710, ECP030230814_RS19520, ECP030230814_RS16325

Subsystem: Glutathione metabolism